Pathway: Nitrogen cycle - Sphingomonas sanxanigenens
KEGG pathway ssan01310
Organism: Sphingomonas sanxanigenens (Prokaryotes > Bacteria > Alphaproteobacteria > Sphingomonas)
The steps and any description are KEGG's general ones. This genome's genes are matched to them by orthology.
Class: Pathway map

## Assimilatory nitrate reduction, nitrate => ammonia (module M00531, complete in this genome)
1) Nitrate => Nitrite. Nitrite + Acceptor + H2O <=> Nitrate + Reduced acceptor (R00798, EC 1.7.99.-). Catalysed by assimilatory nitrate reductase catalytic subunit: NX02_24630.
2) Nitrite => Ammonia. Ammonia + 3 NAD+ + 2 H2O <=> Nitrite + 3 NADH + 3 H+ (R00787, EC 1.7.1.4). Catalysed by nitrite reductase [NAD(P)H] small subunit: NX02_24625; nitrite reductase [NAD(P)H] large subunit: NX02_24620. Alternatively: Ammonia + 3 NADP+ + 2 H2O <=> Nitrite + 3 NADPH + 3 H+ (R00789, EC 1.7.1.4). Catalysed by nitrite reductase [NAD(P)H] small subunit: NX02_24625; nitrite reductase [NAD(P)H] large subunit: NX02_24620.

## Modules complete in this genome
- Assimilatory nitrate reduction, nitrate => ammonia (M00531)
